Tyrosine, Tryptophan, and Phenylalanine Metabolism in an organism or community that the file does not name
Subsystem of P2_A5 (Mvgnu/glyclact), a genome-scale metabolic model of an organism or community that the file does not name. It holds 20 reactions and 22 genes.
The model file names no subsystems; reactions are grouped by the subsystem or pathway that their identifiers have in BiGG, VMH, KEGG or MetaCyc, so a group may be only a fragment of its pathway.

1. 3-deoxy-D-arabino-heptulosonate 7-phosphate synthetase (DDPA), EC 2.5.1.54
   D-Erythrose 4-phosphate + H2O + Phosphoenolpyruvate => 2-Dehydro-3-deoxy-D-arabino-heptonate 7-phosphate + Phosphate  (cytosol)
   Genes: AIJAFFKC_02516

2. 3-dehydroquinate synthase (DHQS), EC 4.2.3.4
   2-Dehydro-3-deoxy-D-arabino-heptonate 7-phosphate => 3-Dehydroquinate + Phosphate  (cytosol)
   Genes: AIJAFFKC_02517

3. 3-dehydroquinate dehydratase, irreversible (DHQTi), EC 4.2.1.10
   3-Dehydroquinate => 3-Dehydroshikimate + H2O  (cytosol)
   Genes: AIJAFFKC_00065 or AIJAFFKC_00956 or AIJAFFKC_01810

4. Shikimate dehydrogenase (SHK3Dr), EC 1.1.1.25, 1.1.1.282
   3-Dehydroshikimate + H+ + NADPH <=> NADP+ + Shikimate  (cytosol)
   Genes: AIJAFFKC_00954 or AIJAFFKC_02515

5. Shikimate kinase (SHKK), EC 2.7.1.71
   ATP + Shikimate => ADP + H+ + Shikimate 5-phosphate  (cytosol)
   Genes: AIJAFFKC_02747

6. 3-phosphoshikimate 1-carboxyvinyltransferase (PSCVT), EC 2.5.1.19
   Phosphoenolpyruvate + Shikimate 5-phosphate <=> 5-O-(1-Carboxyvinyl)-3-phosphoshikimate + Phosphate  (cytosol)
   Genes: AIJAFFKC_02745

7. Chorismate synthase (CHORS), EC 4.2.3.5
   5-O-(1-Carboxyvinyl)-3-phosphoshikimate => Chorismate + Phosphate  (cytosol)
   Genes: AIJAFFKC_02743

8. Anthranilate synthase (ANS), EC 4.1.3.27
   Chorismate + L-Glutamine => Anthranilate + L-Glutamate + H+ + Pyruvate  (cytosol)
   Genes: AIJAFFKC_00274 or AIJAFFKC_00275 or (AIJAFFKC_00274 and AIJAFFKC_00275)

9. Anthranilate phosphoribosyltransferase (ANPRT), EC 2.4.2.18
   Anthranilate + 5-Phospho-alpha-D-ribose 1-diphosphate => Diphosphate + N-(5-Phospho-D-ribosyl)anthranilate  (cytosol)
   Genes: AIJAFFKC_00273 or AIJAFFKC_00274

10. Phosphoribosylanthranilate isomerase (irreversible) (PRAIi), EC 5.3.1.24
   N-(5-Phospho-D-ribosyl)anthranilate => 1-(2-Carboxyphenylamino)-1-deoxy-D-ribulose 5-phosphate  (cytosol)
   Genes: AIJAFFKC_00271

11. Indole-3-glycerol-phosphate synthase (IGPS), EC 4.1.1.48
   1-(2-Carboxyphenylamino)-1-deoxy-D-ribulose 5-phosphate + H+ => C'-(3-Indolyl)-glycerol 3-phosphate + CO2 + H2O  (cytosol)
   Genes: AIJAFFKC_00272

12. Tryptophan synthase (indoleglycerol phosphate) (TRPS1), EC 4.2.1.20
   C'-(3-Indolyl)-glycerol 3-phosphate + L-Serine => Glyceraldehyde 3-phosphate + H2O + L-Tryptophan  (cytosol)
   Genes: AIJAFFKC_00269 or AIJAFFKC_00270 or (AIJAFFKC_00269 and AIJAFFKC_00270)

13. Tryptophan synthase (indoleglycerol phosphate) (TRPS3), EC 4.1.2.8, 4.2.1.20
   C'-(3-Indolyl)-glycerol 3-phosphate => Glyceraldehyde 3-phosphate + Indole  (cytosol)
   Genes: AIJAFFKC_00269 or AIJAFFKC_00270

14. Tryptophan synthase (indole) (TRPS2), EC 4.2.1.122, 4.2.1.20
   Indole + L-Serine => H2O + L-Tryptophan  (cytosol)
   Genes: AIJAFFKC_00269 or AIJAFFKC_00270

15. Phenylalanine transaminase (PHETA1), EC 2.6.1.1, 2.6.1.5, 2.6.1.57, 2.6.1.9
   2-Oxoglutarate + L-Phenylalanine <=> L-Glutamate + Phenylpyruvate  (cytosol)
   Genes: AIJAFFKC_00489 or AIJAFFKC_02442 or AIJAFFKC_02981

16. Tyrosine transaminase (TYRTA), EC 2.6.1.1, 2.6.1.5, 2.6.1.57, 2.6.1.9
   2-Oxoglutarate + L-Tyrosine <=> 3-(4-Hydroxyphenyl)pyruvate + L-Glutamate  (cytosol)
   Genes: AIJAFFKC_00489 or AIJAFFKC_02442 or AIJAFFKC_02981

17. Chorismate mutase (CHORM), EC 5.4.99.5
   Chorismate => Prephenate  (cytosol)
   Genes: AIJAFFKC_02516 or AIJAFFKC_02742

18. Prephenate dehydrogenase (PPND), EC 1.3.1.12
   NAD+ + Prephenate => 3-(4-Hydroxyphenyl)pyruvate + CO2 + NADH  (cytosol)
   Genes: AIJAFFKC_02746

19. Prephenate dehydrogenase  NADP (PPND2), EC 1.3.1.13
   NADP+ + Prephenate => 3-(4-Hydroxyphenyl)pyruvate + CO2 + NADPH  (cytosol)
   Genes: AIJAFFKC_02746

20. Prephenate dehydratase (PPNDH), EC 4.2.1.51, 4.2.1.91
   H+ + Prephenate => CO2 + H2O + Phenylpyruvate  (cytosol)